One subsystem of EMBL GEMs Treponema socranskii subsp paredis ATCC 35535, a genome-scale metabolic model of Treponema socranskii subsp paredis ATCC 35535: 3 reactions and 4 genes.
The model file names no subsystems; reactions are grouped by the subsystem or pathway that their identifiers have in BiGG, VMH, KEGG or MetaCyc, so a group may be only a fragment of its pathway.

1. Inositol 2-dehydrogenase, EC 1.1.1.18
   Myo-Inositol + NAD+ -> H+ + NADH + 2-Inosose  (cytosol)
   Genes: WP_016520533.1 or WP_016521724.1

2. Pyruvate synthase
   CoA + Pyruvate + Ferredoxin (oxidized form 4:2) -> Acetyl-CoA + CO2 + H+ + Ferredoxin (reduced form 4:2)  (cytosol)
   Genes: WP_016521816.1

3. Pyruvate,phosphate dikinase., EC 2.7.9.1
   ATP + Phosphate + Pyruvate -> AMP + H+ + Phosphoenolpyruvate + Diphosphate  (cytosol)
   Genes: WP_016521259.1

Subsystem: Central Metabolism